Cholesterol metabolism in Lactobacillus buchneri NRRL B 30929
Subsystem of AGORA2 Lactobacillus buchneri NRRL B 30929, a genome-scale metabolic model of Lactobacillus buchneri NRRL B 30929, version 2.01. It holds 4 reactions and 3 genes.
Reactions are grouped by the subsystem they have in other AGORA2 strains.

1. Dimethylallyltranstransferase, EC 2.5.1.1
   Dimethylallyl diphosphate + Isopentenyl diphosphate → Geranyl diphosphate + Diphosphate  (cytoplasm)
   Genes: unknown gene and LBUC_RS05945 and unknown genes

2. Geranyltranstransferase, EC 2.5.1.10
   Geranyl diphosphate + Isopentenyl diphosphate → Farnesyl diphosphate + Diphosphate  (cytoplasm)
   Genes: unknown genes and LBUC_RS05945 and unknown gene) or LBUC_RS05945

3. Farnesyltranstransferase, EC 2.5.1.29
   Farnesyl diphosphate + Isopentenyl diphosphate → 2-trans,6-trans,10-trans-geranylgeranyl diphosphate(3-) + Diphosphate  (cytoplasm)
   Genes: LBUC_RS08315

4. Farnesyltranstransferase (Trans, Trans, Cis-Geranylgeranyl Diphosphate-Generating), EC 2.5.1.-
   Farnesyl diphosphate + Isopentenyl diphosphate → Diphosphate + trans,trans,cis-Geranylgeranyl diphosphate  (cytoplasm)
   Genes: LBUC_RS05100